One carbon pool by folate in Mycoplasma parvum str. Indiana
Subsystem of KBase model GCF_000477415.1, a genome-scale metabolic model of Mycoplasma parvum str. Indiana. It holds 3 reactions.
The model file names no subsystems; reactions are grouped by the subsystem or pathway that their identifiers have in BiGG, VMH, KEGG or MetaCyc, so a group may be only a fragment of its pathway.

reaction | equation | compartment | EC | gene rule | PMID
rxn04954_c0: 5-methyltetrahydrofolate:NAD+ oxidoreductase | NADH + H+ + 5-10-Methylenetetrahydrofolate -> NAD + 5-Methyltetrahydrofolate | cytosol | 1.5.1.20 | - | -
rxn00686_c0: 5,6,7,8-Tetrahydrofolate:NADP+ oxidoreductase | NADPH + H+ + Dihydrofolate -> NADP + Tetrahydrofolate | cytosol | 1.5.1.3 | - | -
rxn00688_c0: 10-formyltetrahydrofolate:NADP+ oxidoreductase | NADPH + CO2 + H+ + Tetrahydrofolate -> H2O + NADP + 10-Formyltetrahydrofolate | cytosol | 1.5.1.6 | - | -